One subsystem of Path2Models BMID000000142609, a genome-scale metabolic model of Staphylococcus aureus subsp. aureus 71193: 2 reactions and 1 gene.
The model assigns no subsystems; reactions are grouped by the KEGG pathway of their KEGG reaction, so a group may be only a fragment of its pathway. Arrows are two-way because the pipeline did not curate directions.

reaction | equation | compartment | EC | gene rule | PMID
retinol:NAD+ oxidoreductase | H(+) + NADH(2-) + retinal <=> all-trans-retinol + NAD(+) | intracellular | 1.1.1.1, 1.1.1.105 | ST398NM01_0686 | -
retinol: NADP+ oxidoreductase | H(+) + retinal + NADPH <=> all-trans-retinol + NADP(+) | intracellular | 1.1.1.-, 1.1.1.105, 1.1.1.300 | ST398NM01_0686 | -

Subsystem: Retinol metabolism